SRR9206196.asm1 (Gibbons-Lab/2021_microbiome_course_data): Glyoxylate and dicarboxylate metabolism
Organism: an organism or community that the file does not name
4 reactions and 4 genes.
The model file names no subsystems; reactions are grouped by the subsystem or pathway that their identifiers have in BiGG, VMH, KEGG or MetaCyc, so a group may be only a fragment of its pathway.

reaction | equation | compartment | EC | gene rule | PMID
2-dehydro-3-deoxy-phosphogluconate aldolase | 4 Hydroxy 2 oxoglutarate ⇌ Glyoxylate + Pyruvate | cytosol | 4.1.3.16, 4.1.3.42 | k141_181_101 and k141_181_39 | -
Glyoxylate oxidase | Glyoxylate + H2O + NAD+ → 2 H+ + NADH + Oxalate | cytosol | - | k141_251_402 | -
Glycolate oxidase | Glycolate + O2 → Glyoxylate + Hydrogen peroxide | cytosol | 1.1.3.15 | - | -
(3R)-3-Hydroxybutanoyl-CoA hydro-lyase | (R)-3-Hydroxybutyryl-CoA ⇌ Crotonoyl-CoA + H2O | cytosol | 4.2.1.55 | k141_164_33 | -